metaCycRxns (SysBioChalmers/RAVEN): gamma-hexachlorocyclohexane degradation
Organism: an organism or community that the file does not name
11 reactions.

reaction | equation | compartment | EC | gene rule | PMID
gamma-Hexachlorocyclohexane chloride-lyase | Benzene hexachloride → Cl- + gamma-Pentachlorocyclohexene + H+ | several | - | - | -
LIND-RXN | 2,5-DCHQ + 2 GSH ⇌ Chloroquinol + Cl- + Oxidized glutathione + H+ | several | - | - | -
LINE-RXN | Chloroquinol + O2 → 5-chlorocarbonyl-4-hydroxy-penta-2,4-dienate + 2 H+ | several | - | - | -
RXN-10077 | 5-chlorocarbonyl-4-hydroxy-penta-2,4-dienate + H2O → Cl- + Maleylacetate + H+ | several | - | - | 15659662
3-oxoadipate:NAD+ oxidoreductase | Maleylacetate + NADH-P-OR-NOP + H+ → 3-Oxoadipate + NAD(P)+ | several | 1.3.1.32 | - | -
gamma-Pentachlorocyclohexene chloride-lyase | gamma-Pentachlorocyclohexene → Cl- + 1,3,4,6-Tetrachloro-1,4-cyclohexadiene + H+ | several | - | - | -
1,3,4,6-Tetrachloro-1,4-cyclohexadiene chlorohydrolase | 1,3,4,6-Tetrachloro-1,4-cyclohexadiene + H2O → 2,4,5-Trichloro-2,5-cyclohexadiene-1-ol + Cl- + H+ | several | 3.8.1.5 | - | -
rxn03780 | 2,4,5-Trichloro-2,5-cyclohexadiene-1-ol → 2,5-DCP + Cl- + 2 H+ | several | - | - | -
rxn03671 | 2,4,5-Trichloro-2,5-cyclohexadiene-1-ol + H2O → 2,5-Dichloro-2,5-cyclohexadiene-1,4-diol + Cl- + H+ | several | 3.8.1.5 | - | -
LINC-RXN | 2,5-Dichloro-2,5-cyclohexadiene-1,4-diol + NAD ⇌ 2,5-DCHQ + NADH + H+ | several | - | - | -
rxn03779 | 1,3,4,6-Tetrachloro-1,4-cyclohexadiene → Trichlorobenzene A + Cl- + H+ | several | - | - | -